Pathway: Nucleotide metabolism - Salmonella enterica subsp. enterica serovar Gallinarum 287/91
KEGG pathway seg01232
Organism: Salmonella enterica subsp. enterica serovar Gallinarum 287/91 (Prokaryotes > Bacteria > Enterobacteria > Salmonella)
Genes are placed on KEGG's reference pathway by orthology. The organism may not use every step.
Class: Pathway map

## Deoxyribonucleotide biosynthesis, ADP/GDP/CDP/UDP => dATP/dGTP/dCTP/dUTP (module M00053, complete in this genome)
Step 1: ADP => dADP. dADP + Thioredoxin disulfide + H2O <=> Thioredoxin + ADP (R02017, EC 1.17.4.1). Catalysed by ribonucleoside-diphosphate reductase alpha chain: nrdA (SG2305), nrdE (SG2714); ribonucleoside-diphosphate reductase beta chain: nrdB (SG2306), nrdF (SG2715).
Step 2: dADP <=> dATP. ATP + dADP <=> ADP + dATP (R01137, EC 2.7.4.6). Catalysed by nucleoside-diphosphate kinase: ndk (SG2561).
Step 3: New starting compound: GDP => dGDP. dGDP + Thioredoxin disulfide + H2O <=> GDP + Thioredoxin (R02019, EC 1.17.4.1). Catalysed by ribonucleoside-diphosphate reductase alpha chain: nrdA, nrdE; ribonucleoside-diphosphate reductase beta chain: nrdB, nrdF.
Step 4: dGDP <=> dGTP. ATP + dGDP <=> ADP + dGTP (R01857, EC 2.7.4.6). Catalysed by nucleoside-diphosphate kinase: ndk.
Step 5: New starting compound: CDP => dCDP. dCDP + Thioredoxin disulfide + H2O <=> Thioredoxin + CDP (R02024, EC 1.17.4.1). Catalysed by ribonucleoside-diphosphate reductase alpha chain: nrdA, nrdE; ribonucleoside-diphosphate reductase beta chain: nrdB, nrdF.
Step 6: dCDP <=> dCTP. ATP + dCDP <=> ADP + dCTP (R02326, EC 2.7.4.6). Catalysed by nucleoside-diphosphate kinase: ndk.
Step 7: New starting compound: UDP <=> dUDP. dUDP + Thioredoxin disulfide + H2O <=> Thioredoxin + UDP (R02018, EC 1.17.4.1). Catalysed by ribonucleoside-diphosphate reductase alpha chain: nrdA, nrdE; ribonucleoside-diphosphate reductase beta chain: nrdB, nrdF.
Step 8: dUDP <=> dUTP. ATP + dUDP <=> ADP + dUTP (R02331, EC 2.7.4.6). Catalysed by nucleoside-diphosphate kinase: ndk.

## Pyrimidine deoxyribonucleotide biosynthesis, UDP => dTTP (module M00938, complete in this genome)
Step 1: UDP <=> dUDP. Reaction R02018 (nrdA, nrdE, nrdB, nrdF), as in step 7 of module M00053.
Step 2: dUDP <=> dUTP. Reaction R02331 (ndk), as in step 8 of module M00053.
Step 3: dUTP => dUMP. dUTP + H2O <=> dUMP + Diphosphate (R02100, EC 3.6.1.23). Catalysed by dUTP diphosphatase: dut (SG3700).
Step 4: dUMP => dTMP. dUMP + 5,10-Methylenetetrahydrofolate <=> Dihydrofolate + dTMP (R02101, EC 2.1.1.45). Catalysed by thymidylate synthase: thyA (SG2909).
Step 5: dTMP => dTDP. ATP + dTMP <=> ADP + dTDP (R02094, EC 2.7.4.9). Catalysed by dTMP kinase: tmk (SG1922).
Step 6: dTDP <=> dTTP. ATP + dTDP <=> ADP + dTTP (R02093, EC 2.7.4.6). Catalysed by nucleoside-diphosphate kinase: ndk.

## Guanine ribonucleotide biosynthesis, IMP => GDP,GTP (module M00050, complete in this genome)
Step 1: IMP => Xanthosine 5'-phosphate. IMP + NAD+ + H2O <=> Xanthosine 5'-phosphate + NADH + H+ (R01130, EC 1.1.1.205). Catalysed by IMP dehydrogenase: guaB (SG2543).
Step 2: Xanthosine 5'-phosphate => GMP. ATP + Xanthosine 5'-phosphate + Ammonia <=> AMP + Diphosphate + GMP (R01230, EC 6.3.5.2). Catalysed by GMP synthase (glutamine-hydrolysing): yfeJ (SG2469), guaA (SG2542). Alternatively: ATP + Xanthosine 5'-phosphate + L-Glutamine + H2O <=> AMP + Diphosphate + GMP + L-Glutamate (R01231, EC 6.3.5.2). Catalysed by GMP synthase (glutamine-hydrolysing): yfeJ, guaA.
Step 3: GMP <=> GDP. ATP + GMP <=> ADP + GDP (R00332, EC 2.7.4.8). Catalysed by guanylate kinase: gmk (SG3691).
Step 4: GDP <=> GTP. ATP + GDP <=> ADP + GTP (R00330, EC 2.7.4.6). Catalysed by nucleoside-diphosphate kinase: ndk.

## Pyrimidine ribonucleotide biosynthesis, UMP => UDP/UTP,CDP/CTP (module M00052, complete in this genome)
Step 1: UMP <=> UDP. ATP + UMP <=> ADP + UDP (R00158, EC 2.7.4.22). Catalysed by uridylate kinase: pyrH (SG0222).
Step 2: UDP <=> UTP. ATP + UDP <=> ADP + UTP (R00156, EC 2.7.4.6). Catalysed by nucleoside-diphosphate kinase: ndk.
Step 3: UTP => CTP. ATP + UTP + Ammonia <=> ADP + Orthophosphate + CTP (R00571, EC 6.3.4.2). Catalysed by CTP synthase: pyrG (SG2857). Alternatively: ATP + UTP + L-Glutamine + H2O <=> ADP + Orthophosphate + CTP + L-Glutamate (R00573, EC 6.3.4.2). Catalysed by CTP synthase: pyrG.
Step 4: CTP <=> CDP. ATP + CDP <=> ADP + CTP (R00570, EC 2.7.4.6). Catalysed by nucleoside-diphosphate kinase: ndk.

## Adenine ribonucleotide biosynthesis, IMP => ADP,ATP (module M00049, complete in this genome)
Step 1: IMP => N6-(1,2-Dicarboxyethyl)-AMP. GTP + IMP + L-Aspartate <=> GDP + Orthophosphate + N6-(1,2-Dicarboxyethyl)-AMP (R01135, EC 6.3.4.4). Catalysed by adenylosuccinate synthase: purA (SG4206).
Step 2: N6-(1,2-Dicarboxyethyl)-AMP => AMP. N6-(1,2-Dicarboxyethyl)-AMP <=> Fumarate + AMP (R01083, EC 4.3.2.2). Catalysed by adenylosuccinate lyase: purB (SG1889).
Step 3: AMP <=> ADP. ATP + AMP <=> 2 ADP (R00127, EC 2.7.4.3). Catalysed by adenylate kinase: adk (SG0498).
Step 4: ADP <=> ATP. ATP + NDP <=> ADP + Nucleoside triphosphate (R00331, EC 2.7.4.6). Catalysed by nucleoside-diphosphate kinase: ndk.

## Adenine ribonucleotide degradation, AMP => Urate (module M00958, partly present)
Step 1: AMP => IMP. Reaction R00181. No gene is listed for this step.
Step 2: IMP => Inosine. IMP + H2O <=> Inosine + Orthophosphate (R01126, EC 3.1.3.5, 3.1.3.-). Catalysed by 5'-nucleotidase: nagD (SG0678); 5'/3'-nucleotidase: surE (SG2830); 5'-nucleotidase / UDP-sugar diphosphatase: ushA (SG0505); GMP/IMP 5'-nucleotidase: yrfG (SG3942).
Step 3: From the substrate of step 1: AMP => Adenosine. AMP + H2O <=> Adenosine + Orthophosphate (R00183, EC 3.1.3.5). Catalysed by 5'-nucleotidase: nagD; 5'/3'-nucleotidase: surE; 5'-nucleotidase / UDP-sugar diphosphatase: ushA.
Step 4: Adenosine => Inosine. Adenosine + H2O <=> Inosine + Ammonia (R01560, EC 3.5.4.4). Catalysed by adenosine deaminase: add (SG1655); purine-nucleoside/S-methyl-5'-thioadenosine phosphorylase / adenosine deaminase: yfiH (SG2641).
Step 5: Inosine <=> Hypoxanthine. Inosine + Orthophosphate <=> Hypoxanthine + alpha-D-Ribose 1-phosphate (R01863, EC 2.4.2.1). Catalysed by purine-nucleoside phosphorylase: xapA (SG2454); purine-nucleoside phosphorylase: deoD (SG4396); purine-nucleoside/S-methyl-5'-thioadenosine phosphorylase / adenosine deaminase: yfiH; purine/pyrimidine-nucleoside phosphorylase: yaiE (SG0403).
Step 6: Hypoxanthine => Xanthine. Reaction R01768 or R01769. No gene is listed for this step.
Step 7: Xanthine => Urate. Reaction R02103 or R02107. No gene is listed for this step.

## Guanine ribonucleotide degradation, GMP => Urate (module M00959, partly present)
Step 1: GMP => Guanosine. GMP + H2O <=> Guanosine + Orthophosphate (R01227, EC 3.1.3.5, 3.1.3.-). Catalysed by 5'-nucleotidase: nagD; 5'/3'-nucleotidase: surE; 5'-nucleotidase / UDP-sugar diphosphatase: ushA; GMP/IMP 5'-nucleotidase: yrfG.
Step 2: Guanosine <=> Guanine. Guanosine + Orthophosphate <=> Guanine + alpha-D-Ribose 1-phosphate (R02147, EC 2.4.2.1). Catalysed by purine-nucleoside phosphorylase: xapA; purine-nucleoside phosphorylase: deoD; purine-nucleoside/S-methyl-5'-thioadenosine phosphorylase / adenosine deaminase: yfiH; purine/pyrimidine-nucleoside phosphorylase: yaiE.
Step 3: Guanine => Xanthine. Reaction R01676. No gene is listed for this step.
Step 4: Xanthine => Urate. Reaction R02103 or R02107. No gene is listed for this step.

## Further reactions
AMP => Adenine. AMP + H2O <=> Adenine + D-Ribose 5-phosphate (R00182, EC 3.2.2.4). Catalysed by AMP nucleosidase: amn (SG2034); pyrimidine/purine-5'-nucleotide nucleosidase: ygdH (SG2879).
Adenine <=> AMP. AMP + Diphosphate <=> Adenine + 5-Phospho-alpha-D-ribose 1-diphosphate (R00190, EC 2.4.2.7). Catalysed by adenine phosphoribosyltransferase: apt (SG0493).
Hypoxanthine => IMP. IMP + Diphosphate <=> Hypoxanthine + 5-Phospho-alpha-D-ribose 1-diphosphate (R01132, EC 2.4.2.8). Catalysed by hypoxanthine phosphoribosyltransferase: hpt (SG0173).
GMP => IMP. IMP + Ammonia + NADP+ <=> GMP + NADPH + H+ (R01134, EC 1.7.1.7). Catalysed by GMP reductase: guaC (SG0143).
dGTP => Deoxyguanosine. dGTP + H2O <=> Deoxyguanosine + Triphosphate (R01856, EC 3.1.5.1). Catalysed by dGTPase: dgt (SG0212).
dGMP => Deoxyguanosine. dGMP + H2O <=> Deoxyguanosine + Orthophosphate (R01968, EC 3.1.3.5, 3.1.3.89). Catalysed by 5'-nucleotidase: nagD; 5'/3'-nucleotidase: surE; 5'-deoxynucleotidase: SG2361; 5'-nucleotidase / UDP-sugar diphosphatase: ushA.
Deoxyguanosine <=> Guanine. Deoxyguanosine + Orthophosphate <=> Guanine + 2-Deoxy-D-ribose 1-phosphate (R01969, EC 2.4.2.1). Catalysed by purine-nucleoside phosphorylase: xapA; purine-nucleoside phosphorylase: deoD.
Guanine => GMP. GMP + Diphosphate <=> Guanine + 5-Phospho-alpha-D-ribose 1-diphosphate (R01229, EC 2.4.2.22, 2.4.2.8). Catalysed by hypoxanthine phosphoribosyltransferase: hpt; xanthine phosphoribosyltransferase: gpt (SG0328).
dGMP <=> dGDP. ATP + dGMP <=> ADP + dGDP (R02090, EC 2.7.4.8). Catalysed by guanylate kinase: gmk.
CMP => Cytosine. CMP + H2O <=> Cytosine + D-Ribose 5-phosphate (R00510, EC 3.2.2.10). Catalysed by pyrimidine/purine-5'-nucleotide nucleosidase: ygdH.
Cytosine => Uracil. Cytosine + H2O <=> Uracil + Ammonia (R00974, EC 3.5.4.1). Catalysed by cytosine/creatinine deaminase: SG3224.
Uracil => UMP. UMP + Diphosphate <=> Uracil + 5-Phospho-alpha-D-ribose 1-diphosphate (R00966, EC 2.4.2.9). Catalysed by uracil phosphoribosyltransferase: upp (SG2530).
UMP => Uridine. UMP + H2O <=> Uridine + Orthophosphate (R00963, EC 3.1.3.5, 3.1.3.-). Catalysed by 5'-nucleotidase: nagD; 5'/3'-nucleotidase: surE; pyrimidine 5'-nucleotidase: yjjG (SG4386); 5'-nucleotidase / UDP-sugar diphosphatase: ushA.
Uridine => UMP. ATP + Uridine <=> ADP + UMP (R00964, EC 2.7.1.48). Catalysed by uridine kinase: udk (SG2154).
UMP => Uracil. UMP + H2O <=> Uracil + D-Ribose 5-phosphate (R12955, EC 3.2.2.10). Catalysed by pyrimidine/purine-5'-nucleotide nucleosidase: ygdH.
Uridine => UMP. GTP + Uridine <=> GDP + UMP (R00968, EC 2.7.1.48). Catalysed by uridine kinase: udk.
Uridine => Uracil. Uridine + H2O <=> Uracil + D-Ribose (R01080, EC 3.2.2.3, 3.2.2.8). Catalysed by pyrimidine-specific ribonucleoside hydrolase: ybeK (SG0665); non-specific riboncleoside hydrolase: rihC (SG0054).
Uridine <=> Uracil. Uridine + Orthophosphate <=> Uracil + alpha-D-Ribose 1-phosphate (R01876, EC 2.4.2.2, 2.4.2.3). Catalysed by uridine phosphorylase: udp (SG3483); purine/pyrimidine-nucleoside phosphorylase: yaiE.
CMP => Cytidine. CMP + H2O <=> Cytidine + Orthophosphate (R00511, EC 3.1.3.5, 3.1.3.-). Catalysed by 5'-nucleotidase: nagD; 5'/3'-nucleotidase: surE; pyrimidine 5'-nucleotidase: yjjG; 5'-nucleotidase / UDP-sugar diphosphatase: ushA.
Cytidine => CMP. ATP + Cytidine <=> ADP + CMP (R00513, EC 2.7.1.48). Catalysed by uridine kinase: udk.
CMP <=> CDP. ATP + CMP <=> ADP + CDP (R00512, EC 2.7.4.25). Catalysed by CMP/dCMP kinase: cmk (SG0922).
Cytidine => CMP. GTP + Cytidine <=> GDP + CMP (R00517, EC 2.7.1.48). Catalysed by uridine kinase: udk.
Cytidine => Uridine. Cytidine + H2O <=> Uridine + Ammonia (R01878, EC 3.5.4.5). Catalysed by cytidine deaminase: cdd (SG2219).
Cytidine => Cytosine. Cytidine + H2O <=> Cytosine + D-Ribose (R02137, EC 3.2.2.8). Catalysed by pyrimidine-specific ribonucleoside hydrolase: ybeK; non-specific riboncleoside hydrolase: rihC.
Cytidine <=> Cytosine. Cytidine + Orthophosphate <=> Cytosine + alpha-D-Ribose 1-phosphate (R02296, EC 2.4.2.2). Catalysed by purine/pyrimidine-nucleoside phosphorylase: yaiE.
dCTP => dCMP. dCTP + H2O <=> dCMP + Diphosphate (R01668, EC 3.6.1.65). Catalysed by (d)CTP diphosphatase: SG1815.
dUMP => dUDP. ATP + dUMP <=> ADP + dUDP (R02098, EC 2.7.4.9). Catalysed by dTMP kinase: tmk.
dUMP => Deoxyuridine. dUMP + H2O <=> Deoxyuridine + Orthophosphate (R02102, EC 3.1.3.5, 3.1.3.89, 3.1.3.-). Catalysed by 5'-nucleotidase: nagD; 5'/3'-nucleotidase: surE; 5'-deoxynucleotidase: SG2361; pyrimidine 5'-nucleotidase: yjjG; 5'-nucleotidase / UDP-sugar diphosphatase: ushA.
Deoxyuridine => dUMP. ATP + Deoxyuridine <=> ADP + dUMP (R02099, EC 2.7.1.21). Catalysed by thymidine kinase: tdk (SG1366).
dCMP => Deoxycytidine. dCMP + H2O <=> Deoxycytidine + Orthophosphate (R01664, EC 3.1.3.5, 3.1.3.89, 3.1.3.-). Catalysed by 5'-nucleotidase: nagD; 5'/3'-nucleotidase: surE; 5'-deoxynucleotidase: SG2361; pyrimidine 5'-nucleotidase: yjjG; 5'-nucleotidase / UDP-sugar diphosphatase: ushA.
dCMP <=> dCDP. ATP + dCMP <=> ADP + dCDP (R01665, EC 2.7.4.25). Catalysed by CMP/dCMP kinase: cmk.
Deoxycytidine => Deoxyuridine. Deoxycytidine + H2O <=> Deoxyuridine + Ammonia (R02485, EC 3.5.4.5). Catalysed by cytidine deaminase: cdd.
dCTP => dUTP. dCTP + H2O <=> dUTP + Ammonia (R02325, EC 3.5.4.13). Catalysed by dCTP deaminase: dcd (SG2153).
dTMP => Thymidine. dTMP + H2O <=> Thymidine + Orthophosphate (R01569, EC 3.1.3.5, 3.1.3.89, 3.1.3.-). Catalysed by 5'-nucleotidase: nagD; 5'/3'-nucleotidase: surE; 5'-deoxynucleotidase: SG2361; pyrimidine 5'-nucleotidase: yjjG; 5'-nucleotidase / UDP-sugar diphosphatase: ushA.
Thymidine => dTMP. ATP + Thymidine <=> ADP + dTMP (R01567, EC 2.7.1.21). Catalysed by thymidine kinase: tdk.
dTMP => Thymine. dTMP + H2O <=> Thymine + 2-Deoxy-D-ribose 1-phosphate (R12956, EC 3.2.2.10). Catalysed by pyrimidine/purine-5'-nucleotide nucleosidase: ygdH.
Thymidine <=> Thymine. Thymidine + Orthophosphate <=> Thymine + 2-Deoxy-D-ribose 1-phosphate (R01570, EC 2.4.2.2, 2.4.2.4). Catalysed by thymidine phosphorylase: deoA (SG4394); purine/pyrimidine-nucleoside phosphorylase: yaiE.
dTTP => dTMP. dTTP + H2O <=> dTMP + Diphosphate (R11323, EC 3.6.1.9, 3.6.1.-). Catalysed by nucleoside triphosphate diphosphatase: mazG (SG2858); nucleoside triphosphate pyrophosphatase: yhdE (SG3261).
Inosine <=> IMP. ATP + Inosine <=> ADP + IMP (R01131, EC 2.7.1.73). Catalysed by inosine kinase: gsk (SG0502).
Adenosine <=> Adenine. Adenosine + Orthophosphate <=> Adenine + alpha-D-Ribose 1-phosphate (R01561, EC 2.4.2.1). Catalysed by purine-nucleoside phosphorylase: xapA; purine-nucleoside phosphorylase: deoD; purine-nucleoside/S-methyl-5'-thioadenosine phosphorylase / adenosine deaminase: yfiH; purine/pyrimidine-nucleoside phosphorylase: yaiE.
Xanthine => Xanthosine 5'-phosphate. Xanthosine 5'-phosphate + Diphosphate <=> Xanthine + 5-Phospho-alpha-D-ribose 1-diphosphate (R02142, EC 2.4.2.22, 2.4.2.8). Catalysed by hypoxanthine phosphoribosyltransferase: hpt; xanthine phosphoribosyltransferase: gpt.
Xanthosine 5'-phosphate => Xanthosine. Xanthosine 5'-phosphate + H2O <=> Xanthosine + Orthophosphate (R02719, EC 3.1.3.5). Catalysed by 5'-nucleotidase: nagD; 5'/3'-nucleotidase: surE; 5'-nucleotidase / UDP-sugar diphosphatase: ushA.
Xanthosine <=> Xanthine. Xanthosine + Orthophosphate <=> Xanthine + alpha-D-Ribose 1-phosphate (R02297, EC 2.4.2.1). Catalysed by purine-nucleoside phosphorylase: xapA; purine-nucleoside phosphorylase: deoD; purine/pyrimidine-nucleoside phosphorylase: yaiE.
ATP => AMP. ATP + H2O <=> AMP + Diphosphate (R00087, EC 3.6.1.9). Catalysed by nucleoside triphosphate diphosphatase: mazG.
ATP => dATP. ATP + Formate <=> dATP + CO2 + H2O (R11634, EC 1.1.98.6). Catalysed by ribonucleoside-triphosphate reductase (formate): nrdD (SG4277).
GTP => GMP. GTP + H2O <=> GMP + Diphosphate (R00426, EC 3.6.1.9). Catalysed by nucleoside triphosphate diphosphatase: mazG.
GTP => dGTP. GTP + Formate <=> dGTP + CO2 + H2O (R11633, EC 1.1.98.6). Catalysed by ribonucleoside-triphosphate reductase (formate): nrdD.
UTP => UMP. UTP + H2O <=> UMP + Diphosphate (R00662, EC 3.6.1.9, 3.6.1.-). Catalysed by nucleoside triphosphate diphosphatase: mazG; nucleoside triphosphate pyrophosphatase: yhdE; UTP pyrophosphatase: ygjP (SG3117).
UTP => dUTP. UTP + Formate <=> dUTP + CO2 + H2O (R11635, EC 1.1.98.6). Catalysed by ribonucleoside-triphosphate reductase (formate): nrdD.
CTP => CMP. CTP + H2O <=> CMP + Diphosphate (R00515, EC 3.6.1.65, 3.6.1.9, 3.6.1.-). Catalysed by nucleoside triphosphate diphosphatase: mazG; nucleoside triphosphate pyrophosphatase: yhdE; (d)CTP diphosphatase: SG1815.
CTP => dCTP. CTP + Formate <=> dCTP + CO2 + H2O (R11636, EC 1.1.98.6). Catalysed by ribonucleoside-triphosphate reductase (formate): nrdD.
Guanosine <=> GMP. ATP + Guanosine <=> ADP + GMP (R01228, EC 2.7.1.73). Catalysed by inosine kinase: gsk.
XTP => Xanthosine 5'-phosphate. XTP + H2O <=> Xanthosine 5'-phosphate + Diphosphate (R02720, EC 3.6.1.66). Catalysed by XTP/dITP diphosphohydrolase: yggV (SG2997).
dIDP <=> dITP. ATP + dIDP <=> ADP + dITP (R03530, EC 2.7.4.6). Catalysed by nucleoside-diphosphate kinase: ndk.
dITP => 2'-Deoxyinosine 5'-phosphate. dITP + H2O <=> 2'-Deoxyinosine 5'-phosphate + Diphosphate (R03531, EC 3.6.1.66). Catalysed by XTP/dITP diphosphohydrolase: yggV.
2'-Deoxyinosine 5'-phosphate => Deoxyinosine. 2'-Deoxyinosine 5'-phosphate + H2O <=> Deoxyinosine + Orthophosphate (R12958, EC 3.1.3.5, 3.1.3.89). Catalysed by 5'-nucleotidase: nagD; 5'/3'-nucleotidase: surE; 5'-deoxynucleotidase: SG2361; 5'-nucleotidase / UDP-sugar diphosphatase: ushA.
Deoxyinosine <=> Hypoxanthine. Deoxyinosine + Orthophosphate <=> Hypoxanthine + 2-Deoxy-D-ribose 1-phosphate (R02748, EC 2.4.2.1). Catalysed by purine-nucleoside phosphorylase: xapA; purine-nucleoside phosphorylase: deoD.
XTP => XDP. XTP + H2O <=> XDP + Orthophosphate (R12589, EC 3.6.1.73). Catalysed by inosine/xanthosine triphosphatase: yjjX (SG4406).
ITP => IDP. ITP + H2O <=> IDP + Orthophosphate (R00719, EC 3.6.1.73). Catalysed by inosine/xanthosine triphosphatase: yjjX.
IDP <=> ITP. ATP + IDP <=> ADP + ITP (R00722, EC 2.7.4.6). Catalysed by nucleoside-diphosphate kinase: ndk.
dAMP <=> dADP. ATP + dAMP <=> ADP + dADP (R01547, EC 2.7.4.3). Catalysed by adenylate kinase: adk.
dAMP => Deoxyadenosine. dAMP + H2O <=> Deoxyadenosine + Orthophosphate (R02088, EC 3.1.3.5, 3.1.3.89). Catalysed by 5'-nucleotidase: nagD; 5'/3'-nucleotidase: surE; 5'-deoxynucleotidase: SG2361; 5'-nucleotidase / UDP-sugar diphosphatase: ushA.
Deoxyadenosine => Deoxyinosine. Deoxyadenosine + H2O <=> Deoxyinosine + Ammonia (R02556, EC 3.5.4.4). Catalysed by adenosine deaminase: add.
Deoxyadenosine <=> Adenine. Deoxyadenosine + Orthophosphate <=> Adenine + 2-Deoxy-D-ribose 1-phosphate (R02557, EC 2.4.2.1). Catalysed by purine-nucleoside phosphorylase: xapA; purine-nucleoside phosphorylase: deoD.

## Modules complete in this genome
Adenine ribonucleotide biosynthesis, IMP => ADP,ATP (M00049)
Guanine ribonucleotide biosynthesis, IMP => GDP,GTP (M00050)
Pyrimidine ribonucleotide biosynthesis, UMP => UDP/UTP,CDP/CTP (M00052)
Deoxyribonucleotide biosynthesis, ADP/GDP/CDP/UDP => dATP/dGTP/dCTP/dUTP (M00053)
Pyrimidine deoxyribonucleotide biosynthesis, UDP => dTTP (M00938)
